One subsystem of 1208_or_mb1_mdr_rdr_dp_mb2_lib_bz_fix (JorgeAEP/JorgeEspejel_MasterThesis), a genome-scale metabolic model of an organism or community that the file does not name: 12 reactions and 10 genes.
The model file names no subsystems; reactions are grouped by the subsystem or pathway that their identifiers have in BiGG, VMH, KEGG or MetaCyc, so a group may be only a fragment of its pathway.

1. 2-Acetolactate methylmutase
   (S)-2-Acetolactate => 2-Oxo-3-hydroxyisovalerate  (cytosol)
   Genes: GJPKOK_01736

2. (R)-2,3-Dihydroxy-3-methylbutanoate:NADP+ oxidoreductase
   (R)-2,3-Dihydroxy-3-methylbutanoate + NADP+ <=> 2-Oxo-3-hydroxyisovalerate + H+ + NADPH  (cytosol)
   Genes: GJPKOK_01736

3. O3-Acetyl-L-serine acetate-lyase (adding hydrogen sulfide)
   O-Acetyl-L-serine + Reduced thioredoxin + Thiosulfate => Acetate + L-Cysteine + Sulfite + Oxidized thioredoxin + H+  (cytosol)
   Genes: GJPKOK_01148

4. Aspartate transaminase
   2-Oxoglutarate + L-Cysteine => L-Glutamate + Mercaptopyruvate  (cytosol)
   Genes: GJPKOK_01258

5. Ornithine transacetylase, EC 2.3.1.35
   N2-Acetyl-L-ornithine + L-Glutamate <=> N-Acetyl-L-glutamate + Ornithine  (cytosol)
   Genes: GJPKOK_02580
   Rhea 15349, 15350; KEGG R02282; MetaNetX MNXR102221

6. L-alanine dehydrogenase, EC 1.4.1.1
   L-Alanine + H2O + NAD+ => H+ + NADH + Ammonium + Pyruvate  (cytosol)
   Genes: GJPKOK_00262 or GJPKOK_02286
   Rhea 18405, 18406; KEGG R00396; MetaNetX MNXR95687

7. L-Aspartate 2-oxoglutarate aminotransferase
   L-Arogenate + Oxaloacetate <=> L-Aspartate + Prephenate + H+  (cytosol)

8. 5-methyltetrahydropteroyltriglutamate methyltransferase
   S-Adenosyl-L-homocysteine + H+ + 5 Methyltetrahydropteroyltri L glutamate C25H36N8O12 <=> S-Adenosyl-L-methionine + Tetrahydropteroyltri L glutamate C24H34N8O12  (cytosol)

9. Pyridoxal-5-phosphate synthase
   Glyceraldehyde 3-phosphate + L-Glutamine + Alpha-D-Ribose 5-phosphate => L-Glutamate + 3 H2O + H+ + Pyridoxal 5'-phosphate + Phosphate  (cytosol)
   Genes: GJPKOK_01959 and GJPKOK_01965
   MetaNetX MNXR103011

10. Phospho-threonine phosphatase
   H2O + L-Threonine O-3-phosphate <=> Phosphate + L-Threonine  (cytosol)

11. PUTA3, EC 1.2.1.88, 1.5.1.12
   L-Glutamate 5-semialdehyde + H2O + NAD+ => L-Glutamate + 2 H+ + NADH  (cytosol)
   Genes: GJPKOK_00375
   Rhea 30235, 30236; KEGG R00245; MetaNetX MNXR103352

12. Threonine synthase
   H2O + O-Phospho-L-homoserine => Phosphate + L-Threonine  (cytosol)
   Genes: GJPKOK_01638

Genes: GJPKOK_01736, GJPKOK_01148, GJPKOK_00262, GJPKOK_02286, GJPKOK_01258, GJPKOK_02580, GJPKOK_01959, GJPKOK_01965, GJPKOK_00375, GJPKOK_01638

Subsystem: Amino Acid Metabolism